One subsystem of Model Exported from COBRA Toolbox (hongzhonglu/yeast_GEM_multi_omics_analysis), a genome-scale metabolic model of Saccharomyces cerevisiae S288C: 22 reactions and 14 genes.

1. adenosylmethionine decarboxylase
   H+ + S-adenosyl-L-methionine -> CO2 + S-adenosylmethioninamine  (cytoplasm)
   Genes: SPE2 [YOL052C]

2. spermidine synthase
   putrescine + S-adenosylmethioninamine -> 5'-S-methyl-5'-thioadenosine + H+ + spermidine  (cytoplasm)
   Genes: SPE3 [YPR069C]

3. deoxyhypusine synthase, cytosolic/mitochondrial
   H2O + spermidine + ubiquinone-6 -> 4-aminobutanal + trimethylenediamine + ubiquinol-6  (cytoplasm)
   Genes: DYS1 [YHR068W]

4. 4-Aminobutyraldehyde:NAD+ oxidoreductase
   4-aminobutanal + H2O + NADP(+) <-> gamma-aminobutyrate + 2 H+ + NADPH  (cytoplasm)
   Genes: HFD1 [YMR110C]
   Note: added after new annotation (PR #142)

5. 4-aminobutanal:NAD+ 1-oxidoreductase; 4-aminobutyraldehyde:NAD+ oxidoreductase
   4-aminobutanal + H2O + NAD -> gamma-aminobutyrate + 2 H+ + NADH  (cytoplasm)
   Genes: HFD1 [YMR110C]
   Note: added after new annotation (PR #142)

6. spermine synthase
   S-adenosylmethioninamine + spermidine -> 5'-S-methyl-5'-thioadenosine + H+ + spermine  (cytoplasm)
   Genes: SPE4 [YLR146C]

7. poylamine oxidase
   H2O + oxygen + spermine -> 3-aminopropanal + hydrogen peroxide + spermidine  (cytoplasm)
   Genes: FMS1 [YMR020W]

8. spermidine acetyltransferase
   acetyl-CoA + spermidine -> CoA + H+ + N(1)-acetylspermidine  (cytoplasm)

9. diamine transaminase
   acetyl-CoA + spermine -> CoA + H+ + N(1)-acetylspermine  (cytoplasm)
   Genes: PAA1 [YDR071C]

10. Aminobutyraldehyde dehydrogenase
   4-aminobutanal + H2O + NAD -> gamma-aminobutyrate + 2 H+ + NADH  (cytoplasm)
   Genes: ALD4 [YOR374W]

11. L-erythro-4-hydroxyglutamate:2-oxoglutarate aminotransferase
   2-oxoglutarate + erythro-4-hydroxy-L-glutamic acid -> 4-hydroxy-2-oxoglutarate + L-glutamate  (cytoplasm)
   Genes: AAT2 [YLR027C]

12. glutamate 5-kinase
   ATP + L-glutamate -> ADP + L-gamma-glutamyl phosphate  (cytoplasm)
   Genes: PRO1 [YDR300C]

13. glutamate-5-semialdehyde dehydrogenase
   H+ + L-gamma-glutamyl phosphate + NADPH -> L-glutamic 5-semialdehyde + NADP(+) + phosphate  (cytoplasm)
   Genes: PRO2 [YOR323C]

14. L-glutamate 5-semialdehyde dehydratase
   L-glutamic 5-semialdehyde <-> 1-pyrroline-5-carboxylate + H+ + H2O  (cytoplasm)

15. pyrroline-5-carboxylate reductase
   1-pyrroline-5-carboxylate + 2 H+ + NADPH -> L-proline + NADP(+)  (cytoplasm)
   Genes: PRO3 [YER023W]

16. L-erythro-4-hydroxyglutamate:2-oxoglutarate aminotransferase
   2-oxoglutarate + erythro-4-hydroxy-L-glutamic acid -> 4-hydroxy-2-oxoglutarate + L-glutamate  (cytoplasm)
   Genes: AAT2 [YLR027C]

17. ornithine decarboxylase
   H+ + ornithine -> CO2 + putrescine  (cytoplasm)
   Genes: SPE1 [YKL184W]

18. ornithine transaminase
   2-oxoglutarate + ornithine -> L-glutamate + L-glutamic 5-semialdehyde  (cytoplasm)
   Genes: CAR2 [YLR438W]

19. L-1-pyrroline-3-hydroxy-5-carboxylate spontaneous conversion to L-4-hydroxyglutamate semialdehyde
   1-pyrroline-3-hydroxy-5-carboxylic acid + H+ + H2O -> L-4-hydroxyglutamic semialdehyde  (cytoplasm)

20. N4-Acetylaminobutanal:NAD+ oxidoreductase
   H2O + NAD + N4-Acetylaminobutanal <-> 2 H+ + NADH + 4-Acetamidobutanoate  (cytoplasm)
   Genes: HFD1 [YMR110C]
   Note: added after new annotation (PR #142)

21. R07420
   N-phosphocreatine -> phosphate + creatinine  (cytoplasm)

22. ATP:L-arginine Nomega-phosphotransferase
   ADP + H+ + N(omega)-phospho-L-arginine <-> ATP + L-arginine  (cytoplasm)

Genes: SPE2, ALD4, DYS1, PRO1, PRO2, AAT2, SPE1, CAR2, FMS1, PRO3, SPE3, SPE4, PAA1, HFD1

Subsystem: Arginine and proline metabolism